One subsystem of Lactobacillus delbrueckii subsp. lactis DSM 20072 (Tjmoutinho/Lactobacillus), a genome-scale metabolic model of Lactobacillus delbrueckii subsp. lactis DSM 20072: 6 reactions and 1 gene.
The model file names no subsystems; reactions are grouped by the subsystem or pathway that their identifiers have in BiGG, VMH, KEGG or MetaCyc, so a group may be only a fragment of its pathway.

- Acetyl-CoA + Hexanoyl-CoA ⇌ CoA + 3-Oxooctanoyl-CoA in the cytosol. Hexanoyl-CoA:acetyl-CoA C-acyltransferase (EC 2.3.1.16), encoded by 888027_._3_._peg_._1784.
- Acetyl-CoA + Octanoyl-CoA ⇌ CoA + 3-Oxodecanoyl-CoA in the cytosol. Octanoyl-CoA:acetyl-CoA C-acyltransferase (EC 2.3.1.16), encoded by 888027_._3_._peg_._1784.
- Acetyl-CoA + Myristoyl-CoA ⇌ CoA + 3-Oxopalmitoyl-CoA in the cytosol. myristoyl-CoA:acetylCoA C-myristoyltransferase (EC 2.3.1.155, 2.3.1.16), encoded by 888027_._3_._peg_._1784.
- Acetyl-CoA + Decanoyl-CoA ⇌ CoA + 3-Oxododecanoyl-CoA in the cytosol. Decanoyl-CoA:acetyl-CoA C-acyltransferase (EC 2.3.1.16), encoded by 888027_._3_._peg_._1784.
- Acetyl-CoA + Butyryl-CoA ⇌ CoA + 3-Oxohexanoyl-CoA in the cytosol. butanoyl-CoA:acetyl-CoA C-butanoyltransferase (EC 2.3.1.16, 2.3.1.9), encoded by 888027_._3_._peg_._1784 or 888027_._3_._peg_._1784.
- Acetyl-CoA + Lauroyl-CoA ⇌ CoA + 3-Oxotetradecanoyl-CoA in the cytosol. Lauroyl-CoA:acetyl-CoA C-acyltransferase (EC 2.3.1.16), encoded by 888027_._3_._peg_._1784.

Subsystem: Fatty acid elongation